Transport, solvent extrusion in an organism or community that the file does not name
Subsystem of SRR9275175.asm1 (Gibbons-Lab/2021_microbiome_course_data), a genome-scale metabolic model of an organism or community that the file does not name. It holds 16 reactions and 6 genes.
The model file names no subsystems; reactions are grouped by the subsystem or pathway that their identifiers have in BiGG, VMH, KEGG or MetaCyc, so a group may be only a fragment of its pathway.

1. Ampicilin  transport out via proton antiport TtgABC system  cytoplasmexternal (APCt5)
   Ampicillin [cytosol] + H+ [periplasm] → Ampicillin [extracellular space] + H+ [cytosol]
   Genes: k141_123_34 or (k141_145_50 and k141_88_112 and k141_99_119)

2. Ampicilin  transport out via proton antiport TtgABC system  periplasmexternal (APCt6)
   Ampicillin [periplasm] + H+ [periplasm] → Ampicillin [extracellular space] + H+ [cytosol]
   Genes: k141_123_34 or (k141_145_50 and k141_88_112 and k141_99_119)

3. Chloramphenicol extrusion (CMt2ex)
   Chloramphenicol [cytosol] + H+ [periplasm] → Chloramphenicol [extracellular space] + H+ [cytosol]
   Genes: k141_123_34 or (k141_145_50 and k141_88_112 and k141_99_119)

4. Chloramphenicol extrusion via ABC system (CMtexabc)
   ATP [cytosol] + Chloramphenicol [cytosol] + H2O [cytosol] → ADP [cytosol] + Chloramphenicol [extracellular space] + H+ [cytosol] + Phosphate [cytosol]
   Genes: k141_88_184

5. Formaldehyde extrusion pump (FALDep)
   Formaldehyde [cytosol] + H+ [periplasm] → Formaldehyde [extracellular space] + H+ [cytosol]
   Genes: k141_88_112 and k141_99_119

6. Formaldehyde extrusion  pp (FALDtpp2)
   Formaldehyde [cytosol] + H+ [periplasm] → Formaldehyde [periplasm] + H+ [cytosol]
   Genes: k141_70_11

7. Indole transport out via proton antiport  cytosolexternal (INDOLEt5)
   H+ [periplasm] + Indole [cytosol] → H+ [cytosol] + Indole [extracellular space]
   Genes: k141_123_34 or (k141_145_50 and k141_88_112 and k141_99_119)

8. Indole transport out via proton antiport  periplasmexternal (INDOLEt6)
   H+ [periplasm] + Indole [periplasm] → H+ [cytosol] + Indole [extracellular space]
   Genes: k141_123_34 or (k141_145_50 and k141_88_112 and k141_99_119)

9. M xylene  transport out via proton antiport  cytosolexternal (MXYLt5)
   H+ [periplasm] + M-Xylene [cytosol] → H+ [cytosol] + M-Xylene [extracellular space]
   Genes: k141_123_34 or (k141_145_50 and k141_88_112 and k141_99_119)

10. M xylene transport out via proton antiport  periplasmexternal (MXYLt6)
   H+ [periplasm] + M-Xylene [periplasm] → H+ [cytosol] + M-Xylene [extracellular space]
   Genes: k141_123_34 or (k141_145_50 and k141_88_112 and k141_99_119)

11. Phenylethanol extrusiont via ABC system (PEALtabc)
   ATP [cytosol] + H2O [cytosol] + Phenylethyl alcohol [cytosol] → ADP [cytosol] + H+ [cytosol] + Phenylethyl alcohol [extracellular space] + Phosphate [cytosol]
   Genes: k141_88_184

12. P xylene  transport out via proton antiport  cytosolexternal (PXYLt5)
   H+ [periplasm] + P-methyltoluene [cytosol] → H+ [cytosol] + P-methyltoluene [extracellular space]
   Genes: k141_123_34 or (k141_145_50 and k141_88_112 and k141_99_119)

13. P xylene transport out via proton antiport  periplasmexternal (PXYLt6)
   H+ [periplasm] + P-methyltoluene [periplasm] → H+ [cytosol] + P-methyltoluene [extracellular space]
   Genes: k141_123_34 or (k141_145_50 and k141_88_112 and k141_99_119)

14. Toluene  transport out via proton antiport  cytosolexternal (TOLt5)
   H+ [periplasm] + Toluene [cytosol] → H+ [cytosol] + Toluene [extracellular space]
   Genes: k141_123_34 or (k141_145_50 and k141_88_112 and k141_99_119)

15. Toluene transport out via proton antiport  periplasmexternal (TOLt6)
   H+ [periplasm] + Toluene [periplasm] → H+ [cytosol] + Toluene [extracellular space]
   Genes: k141_123_34 or (k141_145_50 and k141_88_112 and k141_99_119)

16. Tetracycline transport via TtgABC  system (TTRCYCt5)
   H+ [periplasm] + Tetracycline [cytosol] → H+ [cytosol] + Tetracycline [extracellular space]
   Genes: k141_123_34 or (k141_145_50 and k141_88_112 and k141_99_119)